# D-Amino acid metabolism - Enterococcus faecalis Symbioflor 1
KEGG pathway efs00470
Organism: Enterococcus faecalis Symbioflor 1 (Prokaryotes > Bacteria > Bacilli > Enterococcus)
Derived from the reference map by orthology, which does not show that the pathway is active here.
Class: Metabolism > Metabolism of other amino acids

Reactions:
- L-Alanine <=> D-Alanine (R00401, EC 5.1.1.1). Catalysed by alanine racemase: alr (EFS1_0676).
- D-Alanine => D-Alanyl-D-alanine. ATP + 2 D-Alanine <=> ADP + Orthophosphate + D-Alanyl-D-alanine (R01150, EC 6.3.2.4). Catalysed by D-alanine-D-alanine ligase: ddl (EFS1_0671).
- D-Alanine => O-D-Alanyl-poly(ribitol phosphate). ATP + D-Alanine + Poly(ribitol phosphate) <=> AMP + Diphosphate + O-D-Alanyl-poly(ribitol phosphate) (R02718, EC 6.1.1.13). Catalysed by D-alanine--poly(phosphoribitol) ligase subunit 1: dltA (EFS1_2213); D-alanine--poly(phosphoribitol) ligase subunit 2: dltC (EFS1_2211).
- D-Glutamine => D-Glutamate. D-Glutamine + H2O <=> D-Glutamate + Ammonia (R01579, EC 3.5.1.2). Catalysed by phosphoribosylformylglycinamidine synthase subunit PurQ / glutaminase: purQ (EFS1_1593).
- D-Glutamate => UDP-N-acetylmuramoyl-L-alanyl-D-glutamate. ATP + UDP-N-acetylmuramoyl-L-alanine + D-Glutamate <=> ADP + Orthophosphate + UDP-N-acetylmuramoyl-L-alanyl-D-glutamate (R02783, EC 6.3.2.9). Catalysed by UDP-N-acetylmuramoylalanine--D-glutamate ligase: murD (EFS1_0820).
- N-Acetyl-D-glutamate <=> N-Acetyl-L-glutamate (R13097, EC 5.1.1.25). Catalysed by L-Ala-D/L-Glu epimerase / N-acetyl-D-glutamate racemase: EFS1_1264.
- L-Glutamate <=> D-Glutamate (R00260, EC 5.1.1.3). Catalysed by glutamate racemase: murI (EFS1_0949); alanine/glutamate racemase: EFS1_2687.
- LL-2,6-Diaminoheptanedioate <=> meso-2,6-Diaminoheptanedioate (R02735, EC 5.1.1.7). Catalysed by diaminopimelate epimerase: dapF (EFS1_0344).
- meso-2,6-Diaminoheptanedioate => L-Lysine. meso-2,6-Diaminoheptanedioate <=> L-Lysine + CO2 (R00451, EC 4.1.1.20). Catalysed by diaminopimelate decarboxylase: EFS1_1258.
